Cysteine and methionine metabolism in Homo sapiens
Subsystem of model (SysBioChalmers/EnzymeConstrained_humanModels), a genome-scale metabolic model of Homo sapiens. It holds 31 reactions and 33 genes.

1. HMR_3877, EC 3.3.1.1
   H2O + SAH → adenosine + homocysteine  (cytosol)
   Genes: AHCY or AHCYL2 or AHCYL1
   Evidence: PMID 8093102

2. HMR_3879, EC 4.2.1.22
   homocysteine + serine → H2O + L-cystathionine  (cytosol)
   Genes: CBS
   Evidence: PMID 681363

3. HMR_3881, EC 4.4.1.1
   H2O + L-cystathionine → 2-oxobutyrate + cysteine + H+ + NH3  (cytosol)
   Genes: CTH
   Evidence: PMID 10212249, 629532

4. HMR_3912, EC 2.6.1.1, 2.6.1.3
   AKG + cysteine ⇌ glutamate + mercaptopyruvate  (cytosol)
   Genes: GOT1 or GOT2
   Evidence: PMID 7426616, 7719646

5. HMR_8066, EC 2.6.1.1, 2.6.1.3
   3-sulfopyruvate + glutamate ⇌ AKG + L-cysteate  (cytosol)
   Genes: GOT1 or GOT2

6. HMR_3928, EC 2.8.1.2
   H+ + mercaptopyruvate + sulfite → H2S2O3 + pyruvate  (cytosol)
   Genes: MPST or TST
   Evidence: PMID 1953758, 851908

7. L-Cysteine L-Homocysteine-Lyase (Deaminating), EC 4.4.1.1
   cysteine + H2O ⇌ H+ + H2S + NH4+ + pyruvate  (cytosol)
   Genes: CTH
   Evidence: PMID 10212249, 629532

8. HMR_4323, EC 4.2.1.22
   H+ + H2S + serine → cysteine + H2O  (cytosol)
   Genes: CBS
   Evidence: PMID 681363

9. HMR_3995, EC 1.8.1.9
   cystine + H+ + NADPH ⇌ 2 cysteine + NADP+  (cytosol)
   Genes: TXNRD2 or TXNRD3 or TXNRD1
   Evidence: PMID 18042542

10. HMR_4302, EC 4.4.1.1, 4.4.1.8
   cysteine + H2O → 2 H+ + H2S + NH3 + pyruvate  (cytosol)
   Genes: CTH
   Evidence: PMID 10212249, 629532

11. 3-Mercaptopyruvate:Cyanide Sulfurtransferase, EC 2.8.1.2
   mercaptopyruvate + sulfite → pyruvate + thiosulfate  (cytosol)
   Genes: MPST or TST

12. HMR_6518, EC 2.8.1.2
   hydrogen-cyanide + mercaptopyruvate → H+ + pyruvate + thiocyanate  (cytosol)
   Genes: MPST or TST

13. HMR_6519, EC 1.1.1.27
   3-mercaptolactate + NAD+ ⇌ H+ + mercaptopyruvate + NADH  (cytosol)
   Genes: LDHB or UEVLD or LDHC

14. HMR_3917, EC 2.1.1.13
   5-methyl-THF + homocysteine → H+ + methionine + THF  (cytosol)
   Genes: MTR
   Evidence: PMID 7961628, 9013615

15. HMR_3875, EC 2.5.1.6
   ATP + H2O + methionine → Pi + PPi + SAM  (cytosol)
   Genes: MAT2B or MAT2A
   Evidence: PMID 7213623

16. HMR_3919, EC 3.5.1.14
   H2O + N-acetylmethionine ⇌ acetate + methionine  (cytosol)
   Genes: ACY1
   Evidence: PMID 9518469

17. HMR_5390, EC 1.4.3.2
   H2O + methionine + O2 → 4-methylthio-2-oxobutanoic acid + H+ + H2O2 + NH3  (cytosol)
   Genes: IL4I1

18. HMR_3920, EC 3.1.1.2
   H2O + homocysteine-thiolactone ⇌ H+ + homocysteine  (cytosol)
   Genes: PON2
   Evidence: PMID 12234471, 11226414

19. HMR_5381
   PAPS + thioredoxin → oxidized thioredoxin + PAP + sulfite  (cytosol)
   Genes: SULT1A3

20. HMR_5385, EC 5.3.1.23
   methylthioribose-1p → S-methyl-5-thio-D-ribulose-1-phosphate  (cytosol)
   Genes: MRI1

21. HMR_5386, EC 4.2.1.109
   S-methyl-5-thio-D-ribulose-1-phosphate → 2,3-diketo-5-methylthiopentyl-1-phosphate + H2O  (cytosol)
   Genes: APIP

22. 5- (Methylthio)-2, 3-Dioxopentyl-Phosphate Phosphohydrolase (Isomerizing), EC 3.1.3.77
   2,3-diketo-5-methylthiopentyl-1-phosphate + H2O → 1,2-dihydroxy-5-(methylthio)pent-1-en-3-one + Pi  (cytosol)
   Genes: ENOPH1

23. HMR_5388, EC 1.13.11.53
   1,2-dihydroxy-5-(methylthio)pent-1-en-3-one + O2 → 3-(methylthio)propionic acid + CO + formate + 2 H+  (cytosol)
   Genes: ADI1

24. 1, 2-Dihydroxy-5- (Methylthio)Pent-1-En-3-One:Oxygen Oxidoreductase (Formate-Forming), EC 1.13.11.54
   1,2-dihydroxy-5-(methylthio)pent-1-en-3-one + O2 → 4-methylthio-2-oxobutanoic acid + formate + 2 H+  (cytosol)
   Genes: ADI1

25. HMR_6520, EC 2.8.1.1
   hydrogen-cyanide + thiosulfate ⇌ H+ + sulfite + thiocyanate  (mitochondria)
   Genes: MPST or TST
   Evidence: PMID 1953758, 9070219

26. HMR_4189, EC 1.8.3.1
   H2O + O2 + sulfite → H2O2 + sulfate  (mitochondria)
   Genes: SUOX
   Evidence: PMID 12763039, 16475804, 17459792

27. HMR_8062
   dehydroalanine + NADPH + PAPS → L-cysteate + NADP+ + PAP  (cytosol)
   Genes: SULT1A3

28. HMR_8068, EC 1.1.1.37
   (S)-3-sulfolactate + NAD+ ⇌ 3-sulfopyruvate + H+ + NADH  (cytosol)
   Genes: MDH1

29. HMR_8069, EC 1.1.1.37
   (S)-3-sulfolactate + NAD+ ⇌ 3-sulfopyruvate + H+ + NADH  (mitochondria)
   Genes: MDH2

30. HMR_8067, EC 2.6.1.1, 2.6.1.3
   3-sulfopyruvate + glutamate ⇌ AKG + L-cysteate  (mitochondria)
   Genes: GOT2

31. HMR_8641, EC 2.1.1.37
   DNA + SAM → DNA-5-methylcytosine + H+ + SAH  (nucleus)
   Genes: (DNMT3B and DNMT1) or TRDMT1 or DNMT3A